Folate transport and metabolism - Pseudoalteromonas sp. R3
KEGG pathway psrr04981
Organism: Pseudoalteromonas sp. R3 (Prokaryotes > Bacteria > other Gammaproteobacteria > Pseudoalteromonas)
Derived from the reference map by orthology, which does not show that the pathway is active here.
Class: Organismal Systems > Digestive system

Genes
- ELR70_08605: 5-formyltetrahydrofolate cyclo-ligase [K01934; EC 6.3.3.2]
- ELR70_22145: type 3 dihydrofolate reductase [K00287; EC 1.5.1.3]
- ELR70_20010: serine hydroxymethyltransferase [K00600; EC 2.1.2.1]
- ELR70_09700: thymidylate synthase [K00560; EC 2.1.1.45]
- ELR70_19410: methionine synthase [K00548; EC 2.1.1.13]
